Model Exported from COBRA Toolbox (Apolinario8/UC_projeto): Glutathione metabolism
Organism: an organism or community that the file does not name
7 reactions and 5 genes.
The model file names no subsystems; reactions are grouped by the subsystem or pathway that their identifiers have in BiGG, VMH, KEGG or MetaCyc, so a group may be only a fragment of its pathway.

- Oxidized glutathione + H+ + NADH → 2 Reduced glutathione + NAD+ in the mitochondrion. glutathione-disulfide reductase, mitochondria (EC 1.8.1.7), encoded by COBRAProtein288 [maker_Scaffold_371-augustus-gene-0.139].
- AMP + Oxidized glutathione + H+ + HSO3 ⇌ Adenosine 5'-phosphosulfate + 2 Reduced glutathione in the mitochondrion. AMP,sulfite:glutathione-disulfide oxidoreductase (adenosine-5'-phosphosulfate-forming), mitochondria (EC 1.8.4.9), encoded by COBRAProtein296 [maker_Scaffold_346-augustus-gene-0.126].
- AMP + Oxidized glutathione + H+ + HSO3 ⇌ Adenosine 5'-phosphosulfate + 2 Reduced glutathione in the chloroplast. AMP,sulfite:glutathione-disulfide oxidoreductase (adenosine-5'-phosphosulfate-forming), chloroplast (EC 1.8.4.9), encoded by COBRAProtein296 [maker_Scaffold_346-augustus-gene-0.126].
- Oxidized glutathione + Protein dithiol ⇌ 2 Reduced glutathione + Protein disulfide in the chloroplast. glutathione:protein-disulfide oxidoreductase (EC 1.8.4.2), encoded by COBRAProtein299 [maker_Scaffold_321-augustus-gene-0.111].
- Oxidized glutathione + H+ + NADH → 2 Reduced glutathione + NAD+ in the cytoplasm. glutathione-disulfide reductase (EC 1.8.1.7), encoded by COBRAProtein288 [maker_Scaffold_371-augustus-gene-0.139].
- AMP + Oxidized glutathione + H+ + HSO3 ⇌ Adenosine 5'-phosphosulfate + 2 Reduced glutathione in the cytoplasm. AMP,sulfite:glutathione-disulfide oxidoreductase (adenosine-5'-phosphosulfate-forming), cytosol (EC 1.8.4.9), encoded by COBRAProtein296 [maker_Scaffold_346-augustus-gene-0.126].
- 2 Reduced glutathione + Hydrogen peroxide → Oxidized glutathione + 2 H2O in the cytoplasm. glutathione:hydrogen-peroxide oxidoreductase, encoded by COBRAProtein297 [genemark_Scaffold_208-abinit-gene-0.38] or COBRAProtein298 [maker_Scaffold_1196-augustus-gene-0.85].

Genes: COBRAProtein288, COBRAProtein296, COBRAProtein297, COBRAProtein298, COBRAProtein299